One subsystem of SRR9274569.asm1 (Gibbons-Lab/2021_microbiome_course_data), a genome-scale metabolic model of an organism or community that the file does not name: 8 reactions and 5 genes.
The model file names no subsystems; reactions are grouped by the subsystem or pathway that their identifiers have in BiGG, VMH, KEGG or MetaCyc, so a group may be only a fragment of its pathway.

1. Alpha amylase, EC 3.2.1.1
   Starch → Dextrin  (extracellular space)
   Genes: k141_35_332

2. Arabinose reductase, EC 1.1.1.2, 1.1.1.21
   L-Arabinose + H+ + Nicotinamide adenine dinucleotide phosphate - reduced ⇌ L Arabinitol + Nicotinamide adenine dinucleotide phosphate  (cytosol)
   Genes: k141_35_285

3. Beta glucosidase  cellobiose, EC 3.2.1.21, 3.2.1.74
   Cellobiose + H2O → 2 D-Glucose  (extracellular space)
   Genes: k141_39_85

4. Gluconokinase, EC 2.7.1.12
   ATP + D Gluconate ⇌ 6-Phospho-D-gluconate + ADP + H+  (cytosol)

5. Methyl cis aconitase
   2-Methylcitrate ⇌ Methylisocitrate  (cytosol)

6. Maltodextrin glucosidase  dextrin
   Dextrin + 2 H2O → 2 D-Glucose  (cytosol)
   Genes: k141_29_3

7. Salicin 6 phosphate glucohydrolase, EC 3.2.1.86
   H2O + Salicin 6-phosphate → 2 Hydroxymethyl phenol + D-Glucose 6-phosphate  (cytosol)
   Genes: k141_39_85

8. Tartrate decarboxylase, EC 4.1.1.73
   H+ + L-tartrate → CO2 + (R)-Glycerate  (cytosol)
   Genes: k141_41_45

Genes: k141_35_332, k141_35_285, k141_39_85, k141_29_3, k141_41_45

Subsystem: Carbohydrates and related molecules